AGORA2 Enterococcus faecium E2134: Thiamine metabolism
Organism: Enterococcus faecium E2134
5 reactions and 6 genes.

- 4-Amino-5-hydroxymethyl-2-methylpyrimidine + ATP → 4-Amino-2-methyl-5-phosphomethylpyrimidine + ADP + proton in the cytosol. hydroxymethylpyrimidine kinase (ATP) (EC 2.7.1.49), encoded by OKE_RS09130.
- 4-Amino-2-methyl-5-phosphomethylpyrimidine + ATP → 2-Methyl-4-amino-5-hydroxymethylpyrimidine diphosphate + ADP in the cytosol. phosphomethylpyrimidine kinase (EC 2.7.4.7), encoded by 1138919.3.608_18.peg.
- Adenylyl-[ThiS protein] + S-sulfanylcysteine-[IscS protein] + Nicotinamide adenine dinucleotide phosphate - reduced ⇌ AMP + HS-[IscS protein] + Nicotinamide adenine dinucleotide phosphate + Thiocarboxy-[ThiS protein] in the cytosol. tRNA uracil 4-sulfurtransferase, encoded by 1138919.3.281_15.peg.
- ATP + L-cysteine + 1-deoxy-D-xylulose 5-phosphate + L-tyrosine → 4-Hydroxy-benzyl alcohol + 4-Methyl-5-(2-phosphoethyl)-thiazole + L-alanine + AMP + Carbon dioxide + Water + proton + Diphosphate in the cytosol. thiazole phosphate synthesis, encoded by unknown genes and (OKE_RS07450 or OKE_RS14585).
- ATP + Thiamin → AMP + proton + Thiamine diphosphate in the cytosol. Thiamin Pyrophosphokinase (Ec 2.7.6.2), encoded by OKE_RS17505.